Glycine and Serine Metabolism in Escherichia coli str. K-12 substr. MG1655
Subsystem of ijo1366_reduced (dmccloskey/SBaaS), a genome-scale metabolic model of Escherichia coli str. K-12 substr. MG1655. It holds 12 reactions and 10 genes.

- ATP + (R)-Glycerate => ADP + H+ + D-Glycerate 2-phosphate in the cytoplasm. glycerate kinase (EC 2.7.1.165, 2.7.1.31), encoded by garK.
- O2 + N-Methyltryptophan + H2O => Hydrogen peroxide + L-Tryptophan + Formaldehyde in the cytoplasm. N-methyltryptophan oxidase (EC 1.5.3.2), encoded by solA. Closed in the default model.
- H2O + O-Phospho-L-serine => L-Serine + Phosphate in the periplasm. phospho-L-serine phosphatase (periplasmic) (EC 3.1.3.3), encoded by aphA. Closed in the default model.
- O2 + Sarcosine + H2O => Glycine + Hydrogen peroxide + Formaldehyde in the cytoplasm. sarcosine oxidase (EC 1.5.3.1), encoded by solA. Closed in the default model.
- Glycine + 5,10-Methylenetetrahydrofolate + H2O => L-Serine + 5,6,7,8-Tetrahydrofolate in the cytoplasm. GHMT2r_reverse, encoded by glyA.
- L-Serine + 5,6,7,8-Tetrahydrofolate => Glycine + 5,10-Methylenetetrahydrofolate + H2O in the cytoplasm. glycine hydroxymethyltransferase, reversible (EC 2.1.2.1), encoded by glyA.
- NADP+ + L-Serine => 2-Aminomalonate semialdehyde + NADPH + H+ in the cytoplasm. L-serine dehydrogenase (EC 1.1.1.276), encoded by ydfG.
- 2-Aminomalonate semialdehyde + H+ + NADPH => NADP+ + D-Serine in the cytoplasm. DSERDHr_reverse, encoded by ydfG.
- NADP+ + D-Serine => 2-Aminomalonate semialdehyde + NADPH + H+ in the cytoplasm. D-serine dehydrogenase, encoded by ydfG.
- 2-Aminomalonate semialdehyde + H+ + NADPH => NADP+ + L-Serine in the cytoplasm. LSERDHr_reverse, encoded by ydfG.
- L-Serine => Pyruvate + Ammonium in the cytoplasm. L-serine deaminase (EC 4.3.1.15, 4.3.1.17, 4.3.1.19), encoded by tdcG or sdaA or sdaB or tnaA.
- D-Serine => Pyruvate + Ammonium in the cytoplasm. D-serine deaminase (EC 4.3.1.18), encoded by dsdA.